De Novo Triacylglycerol Biosynthesis TG(18:0/20:3(5Z,8Z,11Z)/22:5(7Z,10Z,13Z,16Z,19Z)) (SMP0074753, PW075769)

Organism: Bos taurus
Category: Metabolic

Summary
A triglyceride (TG, triacylglycerol, TAG, or triacylglyceride) is an ester derived from glycerol and three fatty acids. Triglycerides are the main constituents of body fat in humans and other animals, as well as vegetable fat. They are also present in the blood to enable the bidirectional transference of adipose fat and blood glucose from the liver, and are a major component of human skin oils (Wikipedia). De novo biosynthesis of triglycerides is also known as the phosphatidic acid pathway, and it is mainly associated with the liver and adipose tissue. All membrane-localized enzymes are coloured dark green in the image. First, dihydroxyacetone phosphate (or glycerone phosphate) from glycolysis is used by the cytosolic enzyme glycerol-3-phosphate dehydrogenase [NAD(+)] to synthesize sn-glycerol 3-phosphate. Second, the mitochondrial outer membrane enzyme glycerol-3-phosphate acyltransferase esterifies an acyl-group to the sn-1 position of sn-glycerol 3-phosphate to form 1-acyl-sn-glycerol 3-phosphate (lysophosphatidic acid or LPA). The next three steps are localized to the endoplasmic reticulum membrane. The enzyme 1-acyl-sn-glycerol-3-phosphate acyltransferase converts LPA into phosphatidic acid (1,2-diacyl-sn-glycerol 3-phosphate) by esterifying an acyl-group to the sn-2 position of the glycerol backbone. Next, magnesium-dependent phosphatidate phosphatase catalyzes the conversion of phosphatidic acid into diacylglycerol. Last, the enzyme diacylglycerol O-acyltransferase synthesizes triacylglycerol from diacylglycerol and a fatty acyl-CoA.

Reactions and transport
1. NADH + Dihydroxyacetone phosphate + Hydrogen Ion => NAD + Glycerol 3-phosphate; catalysed by Glycerol-3-phosphate dehydrogenase [NAD(+)], cytoplasmic (GPD1)
2. Stearoyl-CoA + Glycerol 3-phosphate => Coenzyme A + LPA(18:0/0:0); catalysed by Dihydroxyacetone phosphate acyltransferase (GNPAT)
3. Transport: LPA(18:0/0:0) [Mitochondrial Outer Membrane] => LPA(18:0/0:0) [Endoplasmic Reticulum Membrane]
4. LPA(18:0/0:0) + Meadoyl-CoA => Coenzyme A + PA(18:0/20:3(5Z,8Z,11Z)); catalysed by 1-acyl-sn-glycerol-3-phosphate acyltransferase alpha (AGPAT1)
5. Water + PA(18:0/20:3(5Z,8Z,11Z)) => DG(18:0/20:3(5Z,8Z,11Z)/0:0) + Phosphate; catalysed by Lipin 1 (LPIN1)
6. Clupanodonoyl-CoA + DG(18:0/20:3(5Z,8Z,11Z)/0:0) => Coenzyme A + TG(18:0/20:3(5Z,8Z,11Z)/22:5(7Z,10Z,13Z,16Z,19Z)); catalysed by Diacylglycerol O-acyltransferase 1 (DGAT1)

Linked pathways
Glycolysis via Dihydroxyacetone phosphate

Proteins
Glycerol-3-phosphate dehydrogenase [NAD(+)], cytoplasmic (GPD1, Q5EA88); Dihydroxyacetone phosphate acyltransferase (GNPAT, A4IF87); Lipin 1 (LPIN1, E1BPE8); Diacylglycerol O-acyltransferase 1 (DGAT1, Q8MK44); 1-acyl-sn-glycerol-3-phosphate acyltransferase alpha (AGPAT1, Q95JH2)

Metabolites
Clupanodonoyl-CoA; Coenzyme A; DG(18:0/20:3(5Z,8Z,11Z)/0:0); Dihydroxyacetone phosphate; Glycerol 3-phosphate; Hydrogen Ion; LPA(18:0/0:0); Meadoyl-CoA; NAD; NADH; PA(18:0/20:3(5Z,8Z,11Z)); Phosphate; Stearoyl-CoA; TG(18:0/20:3(5Z,8Z,11Z)/22:5(7Z,10Z,13Z,16Z,19Z)); Water